Glycerolipid metabolism - Pantoea sp. PSNIH1
KEGG pathway pant00561
Organism: Pantoea sp. PSNIH1 (Prokaryotes > Bacteria > Enterobacteria > Pantoea)
Derived from the reference map by orthology, which does not show that the pathway is active here.
Class: Metabolism > Lipid metabolism

Reactions:
  sn-Glycerol 3-phosphate => 1-Acyl-sn-glycerol 3-phosphate. sn-Glycerol 3-phosphate + Acyl-CoA <=> 1-Acyl-sn-glycerol 3-phosphate + CoA (R00851, EC 2.3.1.15). Catalysed by glycerol-3-phosphate O-acyltransferase: PSNIH1_07020.
  1-Acyl-sn-glycerol 3-phosphate => Phosphatidate. Phosphatidate + CoA <=> 1-Acyl-sn-glycerol 3-phosphate + Acyl-CoA (R02241, EC 2.3.1.51). Catalysed by 1-acyl-sn-glycerol-3-phosphate acyltransferase: PSNIH1_02920.
  Glycerol => sn-Glycerol 3-phosphate. ATP + Glycerol <=> ADP + sn-Glycerol 3-phosphate (R00847, EC 2.7.1.30). Catalysed by glycerol kinase: glpK (PSNIH1_05265).
  Acyl phosphate + sn-Glycerol 3-phosphate => 1-Acyl-sn-glycerol 3-phosphate. Acyl phosphate + sn-Glycerol 3-phosphate <=> 1-Acyl-sn-glycerol 3-phosphate + Orthophosphate (R12241, EC 2.3.1.275). Catalysed by acyl phosphate:glycerol-3-phosphate acyltransferase: PSNIH1_03045.
  1,2-Diacyl-sn-glycerol => Phosphatidate. ATP + 1,2-Diacyl-sn-glycerol <=> ADP + Phosphatidate (R02240, EC 2.7.1.107). Catalysed by diacylglycerol kinase (ATP): PSNIH1_07025.
  D-Glycerate => 2-Phospho-D-glycerate. D-Glycerate + ATP <=> 2-Phospho-D-glycerate + ADP (R08572, EC 2.7.1.165). Catalysed by glycerate 2-kinase: PSNIH1_02090.
  Glycerol <=> D-Glyceraldehyde. Glycerol + NADP+ <=> D-Glyceraldehyde + NADPH + H+ (R01041, EC 1.1.1.2). Catalysed by alcohol dehydrogenase (NADP+): PSNIH1_07100, PSNIH1_p01715.
  Acyl-[acyl-carrier protein] => Acyl phosphate. Acyl-[acyl-carrier protein] + Orthophosphate <=> Acyl phosphate + Acyl-carrier protein (R12240, EC 2.3.1.274). Catalysed by phosphate acyltransferase: PSNIH1_11895.
